A KEGG organism pathway
Organism: Parazoarcus communis (Prokaryotes > Bacteria > Betaproteobacteria > Parazoarcus) (part 2 of 9)
Genes are placed on KEGG's reference pathway by orthology. The organism may not use every step.

Reaction sequence 5
Step 8: 1-(5-Phospho-D-ribosyl)-5-amino-4-imidazolecarboxylate <=> 1-(5'-Phosphoribosyl)-5-amino-4-(N-succinocarboxamide)-imidazole. ATP + 1-(5-Phospho-D-ribosyl)-5-amino-4-imidazolecarboxylate + L-Aspartate <=> ADP + Orthophosphate + 1-(5'-Phosphoribosyl)-5-amino-4-(N-succinocarboxamide)-imidazole (R04591, EC 6.3.2.6). Catalysed by phosphoribosylaminoimidazole-succinocarboxamide synthase: CEW83_20455.
Step 9: 1-(5'-Phosphoribosyl)-5-amino-4-(N-succinocarboxamide)-imidazole <=> 1-(5'-Phosphoribosyl)-5-amino-4-imidazolecarboxamide. 1-(5'-Phosphoribosyl)-5-amino-4-(N-succinocarboxamide)-imidazole <=> Fumarate + 1-(5'-Phosphoribosyl)-5-amino-4-imidazolecarboxamide (R04559, EC 4.3.2.2). Catalysed by adenylosuccinate lyase: CEW83_18495.
Step 10: 1-(5'-Phosphoribosyl)-5-amino-4-imidazolecarboxamide <=> 1-(5'-Phosphoribosyl)-5-formamido-4-imidazolecarboxamide. 10-Formyltetrahydrofolate + 1-(5'-Phosphoribosyl)-5-amino-4-imidazolecarboxamide <=> Tetrahydrofolate + 1-(5'-Phosphoribosyl)-5-formamido-4-imidazolecarboxamide (R04560, EC 2.1.2.3). Catalysed by phosphoribosylaminoimidazolecarboxamide formyltransferase / IMP cyclohydrolase: CEW83_20360.
Step 11: 1-(5'-Phosphoribosyl)-5-formamido-4-imidazolecarboxamide <=> IMP. IMP + H2O <=> 1-(5'-Phosphoribosyl)-5-formamido-4-imidazolecarboxamide (R01127, EC 3.5.4.10). Catalysed by phosphoribosylaminoimidazolecarboxamide formyltransferase / IMP cyclohydrolase: CEW83_20360.

Reaction sequence 6
Step 1: Pyruvate <=> (S)-2-Acetolactate. (S)-2-Acetolactate + CO2 <=> 2 Pyruvate (R00226, EC 2.2.1.6). Catalysed by acetolactate synthase I/II/III large subunit: ilvB (CEW83_00375), ilvB (CEW83_08975); acetolactate synthase I/III small subunit: CEW83_00380, CEW83_08980.
Step 2: (S)-2-Acetolactate <=> 3-Hydroxy-3-methyl-2-oxobutanoic acid (R05071, EC 1.1.1.86). Catalysed by ketol-acid reductoisomerase: CEW83_08985.
Step 3: 3-Hydroxy-3-methyl-2-oxobutanoic acid => (R)-2,3-Dihydroxy-3-methylbutanoate. (R)-2,3-Dihydroxy-3-methylbutanoate + NADP+ <=> 3-Hydroxy-3-methyl-2-oxobutanoic acid + NADPH + H+ (R04440, EC 1.1.1.86). Catalysed by ketol-acid reductoisomerase: CEW83_08985.
- Alternative to steps 2-3: (S)-2-Acetolactate => (R)-2,3-Dihydroxy-3-methylbutanoate. (R)-2,3-Dihydroxy-3-methylbutanoate + NADP+ <=> (S)-2-Acetolactate + NADPH + H+ (R04439, EC 1.1.1.86). Catalysed by ketol-acid reductoisomerase: CEW83_08985.
Step 4: (R)-2,3-Dihydroxy-3-methylbutanoate <=> 3-Methyl-2-oxobutanoic acid. (R)-2,3-Dihydroxy-3-methylbutanoate <=> 3-Methyl-2-oxobutanoic acid + H2O (R04441, EC 4.2.1.9). Catalysed by dihydroxy-acid dehydratase: CEW83_17635.
Step 5: 3-Methyl-2-oxobutanoic acid <=> L-Valine. L-Valine + 2-Oxoglutarate <=> 3-Methyl-2-oxobutanoic acid + L-Glutamate (R01214, EC 2.6.1.42). Catalysed by branched-chain amino acid aminotransferase: CEW83_10075, CEW83_14675.
Step 6: New starting compound: 2-Oxobutanoate <=> (S)-2-Aceto-2-hydroxybutanoate. Pyruvate + 2-Oxobutanoate <=> (S)-2-Aceto-2-hydroxybutanoate + CO2 (R08648, EC 2.2.1.6). Catalysed by acetolactate synthase I/II/III large subunit: ilvB; acetolactate synthase I/III small subunit: CEW83_00380, CEW83_08980.
Step 7: (S)-2-Aceto-2-hydroxybutanoate <=> (R)-3-Hydroxy-3-methyl-2-oxopentanoate (R05069, EC 1.1.1.86). Catalysed by ketol-acid reductoisomerase: CEW83_08985.
Step 8: (R)-3-Hydroxy-3-methyl-2-oxopentanoate => (R)-2,3-Dihydroxy-3-methylpentanoate. (R)-2,3-Dihydroxy-3-methylpentanoate + NADP+ <=> (R)-3-Hydroxy-3-methyl-2-oxopentanoate + NADPH + H+ (R05068, EC 1.1.1.86). Catalysed by ketol-acid reductoisomerase: CEW83_08985.
Step 9: (R)-2,3-Dihydroxy-3-methylpentanoate <=> (S)-3-Methyl-2-oxopentanoic acid. (R)-2,3-Dihydroxy-3-methylpentanoate <=> (S)-3-Methyl-2-oxopentanoic acid + H2O (R05070, EC 4.2.1.9). Catalysed by dihydroxy-acid dehydratase: CEW83_17635.
Step 10: (S)-3-Methyl-2-oxopentanoic acid <=> L-Isoleucine. L-Isoleucine + 2-Oxoglutarate <=> (S)-3-Methyl-2-oxopentanoic acid + L-Glutamate (R02199, EC 2.6.1.42). Catalysed by branched-chain amino acid aminotransferase: CEW83_10075, CEW83_14675.

Reaction sequence 7
Step 1: L-Glutamate <=> L-Glutamyl-tRNA(Glu). tRNA(Glu) + L-Glutamate + ATP <=> L-Glutamyl-tRNA(Glu) + Diphosphate + AMP (R05578, EC 6.1.1.17). Catalysed by glutamyl-tRNA synthetase: CEW83_05805.
Step 2: L-Glutamyl-tRNA(Glu) <=> (S)-4-Amino-5-oxopentanoate. L-Glutamyl-tRNA(Glu) + NADPH + H+ <=> (S)-4-Amino-5-oxopentanoate + tRNA(Glu) + NADP+ (R04109, EC 1.2.1.70). Catalysed by glutamyl-tRNA reductase: CEW83_19335.
Step 3: (S)-4-Amino-5-oxopentanoate <=> 5-Aminolevulinate. 5-Aminolevulinate <=> (S)-4-Amino-5-oxopentanoate (R02272, EC 5.4.3.8). Catalysed by glutamate-1-semialdehyde 2,1-aminomutase: hemL (CEW83_13260).
Step 4: 5-Aminolevulinate <=> Porphobilinogen. 2 5-Aminolevulinate <=> Porphobilinogen + 2 H2O (R00036, EC 4.2.1.24). Catalysed by porphobilinogen synthase: CEW83_20690.
Step 5: Porphobilinogen <=> Hydroxymethylbilane. 4 Porphobilinogen + H2O <=> Hydroxymethylbilane + 4 Ammonia (R00084, EC 2.5.1.61). Catalysed by hydroxymethylbilane synthase: CEW83_19435.
Step 6: Hydroxymethylbilane <=> Uroporphyrinogen III. Hydroxymethylbilane <=> Uroporphyrinogen III + H2O (R03165, EC 4.2.1.75). Catalysed by uroporphyrinogen-III synthase: CEW83_19440.
Step 7: Uroporphyrinogen III <=> Coproporphyrinogen III. Uroporphyrinogen III <=> Coproporphyrinogen III + 4 CO2 (R03197, EC 4.1.1.37). Catalysed by uroporphyrinogen decarboxylase: CEW83_14005.
Step 8: Coproporphyrinogen III <=> Protoporphyrinogen IX. Coproporphyrinogen III + Oxygen <=> Protoporphyrinogen IX + 2 CO2 + 2 H2O (R03220, EC 1.3.3.3). Catalysed by coproporphyrinogen III oxidase: CEW83_20345. Alternatively: Coproporphyrinogen III + 2 S-Adenosyl-L-methionine <=> Protoporphyrinogen IX + 2 CO2 + 2 L-Methionine + 2 5'-Deoxyadenosine (R06895, EC 1.3.98.3). Catalysed by oxygen-independent coproporphyrinogen III oxidase: hemN (CEW83_02195).
Step 9: Protoporphyrinogen IX <=> Protoporphyrin. Protoporphyrinogen IX + 3 Acceptor <=> Protoporphyrin + 3 Reduced acceptor (R12605, EC 1.3.99.-). Catalysed by protoporphyrinogen IX oxidase: CEW83_13450.
Step 10: Protoporphyrin <=> Heme. Protoporphyrin + Fe2+ <=> Heme + 2 H+ (R00310, EC 4.98.1.1). Catalysed by protoporphyrin/coproporphyrin ferrochelatase: CEW83_20845.

Reaction sequence 8
Step 1: 5-Phospho-alpha-D-ribose 1-diphosphate <=> 1-(5-Phospho-D-ribosyl)-ATP. 1-(5-Phospho-D-ribosyl)-ATP + Diphosphate <=> ATP + 5-Phospho-alpha-D-ribose 1-diphosphate (R01071, EC 2.4.2.17). Catalysed by ATP phosphoribosyltransferase: CEW83_10830; ATP phosphoribosyltransferase regulatory subunit: CEW83_19100.
Step 2: 1-(5-Phospho-D-ribosyl)-ATP <=> Phosphoribosyl-AMP. 1-(5-Phospho-D-ribosyl)-ATP + H2O <=> Phosphoribosyl-AMP + Diphosphate (R04035, EC 3.6.1.31). Catalysed by phosphoribosyl-ATP pyrophosphohydrolase: CEW83_10790.
Step 3: Phosphoribosyl-AMP <=> 5-(5-Phospho-D-ribosylaminoformimino)-1-(5-phosphoribosyl)-imidazole-4-carboxamide. Phosphoribosyl-AMP + H2O <=> 5-(5-Phospho-D-ribosylaminoformimino)-1-(5-phosphoribosyl)-imidazole-4-carboxamide (R04037, EC 3.5.4.19). Catalysed by phosphoribosyl-AMP cyclohydrolase: CEW83_10795.
Step 4: 5-(5-Phospho-D-ribosylaminoformimino)-1-(5-phosphoribosyl)-imidazole-4-carboxamide <=> N-(5'-Phospho-D-1'-ribulosylformimino)-5-amino-1-(5''-phospho-D-ribosyl)-4-imidazolecarboxamide (R04640, EC 5.3.1.16). Catalysed by phosphoribosylformimino-5-aminoimidazole carboxamide ribotide isomerase: hisA (CEW83_10805).
Step 5: N-(5'-Phospho-D-1'-ribulosylformimino)-5-amino-1-(5''-phospho-D-ribosyl)-4-imidazolecarboxamide <=> D-erythro-1-(Imidazol-4-yl)glycerol 3-phosphate. N-(5'-Phospho-D-1'-ribulosylformimino)-5-amino-1-(5''-phospho-D-ribosyl)-4-imidazolecarboxamide + L-Glutamine <=> D-erythro-1-(Imidazol-4-yl)glycerol 3-phosphate + 1-(5'-Phosphoribosyl)-5-amino-4-imidazolecarboxamide + L-Glutamate (R04558, EC 4.3.2.10). Catalysed by imidazole glycerol-phosphate synthase subunit HisF: CEW83_10800; imidazole glycerol-phosphate synthase subunit HisH: hisH (CEW83_10810).
Step 6: D-erythro-1-(Imidazol-4-yl)glycerol 3-phosphate <=> 3-(Imidazol-4-yl)-2-oxopropyl phosphate. D-erythro-1-(Imidazol-4-yl)glycerol 3-phosphate <=> 3-(Imidazol-4-yl)-2-oxopropyl phosphate + H2O (R03457, EC 4.2.1.19). Catalysed by imidazoleglycerol-phosphate dehydratase: CEW83_10815.
Step 7: 3-(Imidazol-4-yl)-2-oxopropyl phosphate <=> L-Histidinol phosphate. L-Histidinol phosphate + 2-Oxoglutarate <=> 3-(Imidazol-4-yl)-2-oxopropyl phosphate + L-Glutamate (R03243, EC 2.6.1.9). Catalysed by histidinol-phosphate aminotransferase: CEW83_00545, CEW83_10820.
Step 8: L-Histidinol phosphate <=> L-Histidinol. L-Histidinol phosphate + H2O <=> L-Histidinol + Orthophosphate (R03013, EC 3.1.3.15). Catalysed by histidinol-phosphatase: CEW83_10230.
Step 9: L-Histidinol <=> L-Histidinal. L-Histidinol + NAD+ <=> L-Histidinal + NADH + H+ (R03012, EC 1.1.1.23). Catalysed by histidinol dehydrogenase: hisD (CEW83_10825).
Step 10: L-Histidinal <=> L-Histidine. L-Histidinal + H2O + NAD+ <=> L-Histidine + NADH + H+ (R01163, EC 1.1.1.23). Catalysed by histidinol dehydrogenase: hisD.

Reaction sequence 9
Step 1: alpha-D-Glucose <=> alpha-D-Glucose 6-phosphate. ATP + alpha-D-Glucose <=> ADP + alpha-D-Glucose 6-phosphate (R01786, EC 2.7.1.2). Catalysed by glucokinase: CEW83_09665.
Step 2: alpha-D-Glucose 6-phosphate <=> D-Fructose 6-phosphate (R13199, EC 5.3.1.9). Catalysed by glucose-6-phosphate isomerase: CEW83_09670.
Step 3: D-Fructose 6-phosphate <=> D-Fructose 1,6-bisphosphate. ATP + D-Fructose 6-phosphate <=> ADP + D-Fructose 1,6-bisphosphate (R00756, EC 2.7.1.11). Catalysed by ATP-dependent phosphofructokinase / diphosphate-dependent phosphofructokinase: CEW83_08065.
Step 4: D-Fructose 1,6-bisphosphate <=> Glycerone phosphate + D-Glyceraldehyde 3-phosphate. Reaction R01068 (CEW83_20530, CEW83_20585), as in step 5 of reaction sequence 3.
Step 5: Glycerone phosphate <=> D-Glyceraldehyde 3-phosphate. Reaction R01015 (CEW83_00045), as in step 4 of reaction sequence 3.
Step 6: D-Glyceraldehyde 3-phosphate <=> 3-Phospho-D-glyceroyl phosphate. Reaction R01061 (gap), as in step 3 of reaction sequence 3.
Step 7: 3-Phospho-D-glyceroyl phosphate <=> 3-Phospho-D-glycerate. Reaction R01512 (pgk), as in step 2 of reaction sequence 3.
Step 8: 3-Phospho-D-glycerate <=> 2-Phospho-D-glycerate. 2-Phospho-D-glycerate <=> 3-Phospho-D-glycerate (R01518, EC 5.4.2.11). Catalysed by 2,3-bisphosphoglycerate-dependent phosphoglycerate mutase: gpmA (CEW83_20750); 2,3-bisphosphoglycerate-dependent phosphoglycerate mutase: CEW83_20790.
Step 9: 2-Phospho-D-glycerate <=> Phosphoenolpyruvate. 2-Phospho-D-glycerate <=> Phosphoenolpyruvate + H2O (R00658, EC 4.2.1.11). Catalysed by enolase 1/2/3: CEW83_01290.
Step 10: Phosphoenolpyruvate <=> Pyruvate. ATP + Pyruvate <=> ADP + Phosphoenolpyruvate (R00200, EC 2.7.1.40). Catalysed by pyruvate kinase: pyk (CEW83_20590).

Reaction sequence 10
Step 1: L-Aspartate <=> 4-Phospho-L-aspartate. ATP + L-Aspartate <=> ADP + 4-Phospho-L-aspartate (R00480, EC 2.7.2.4). Catalysed by aspartate kinase: CEW83_14270.
Step 2: 4-Phospho-L-aspartate <=> L-Aspartate 4-semialdehyde. L-Aspartate 4-semialdehyde + Orthophosphate + NADP+ <=> 4-Phospho-L-aspartate + NADPH + H+ (R02291, EC 1.2.1.11). Catalysed by aspartate-semialdehyde dehydrogenase: asd (CEW83_00415).
Step 3: L-Aspartate 4-semialdehyde <=> (2S,4S)-4-Hydroxy-2,3,4,5-tetrahydrodipicolinate. L-Aspartate 4-semialdehyde + Pyruvate <=> (2S,4S)-4-Hydroxy-2,3,4,5-tetrahydrodipicolinate + H2O (R10147, EC 4.3.3.7). Catalysed by 4-hydroxy-tetrahydrodipicolinate synthase: CEW83_00845.
Step 4: (2S,4S)-4-Hydroxy-2,3,4,5-tetrahydrodipicolinate <=> 2,3,4,5-Tetrahydrodipicolinate. 2,3,4,5-Tetrahydrodipicolinate + NAD+ + H2O <=> (2S,4S)-4-Hydroxy-2,3,4,5-tetrahydrodipicolinate + NADH + H+ (R04198, EC 1.17.1.8). Catalysed by 4-hydroxy-tetrahydrodipicolinate reductase: CEW83_20875. Alternatively: 2,3,4,5-Tetrahydrodipicolinate + NADP+ + H2O <=> (2S,4S)-4-Hydroxy-2,3,4,5-tetrahydrodipicolinate + NADPH + H+ (R04199, EC 1.17.1.8). Catalysed by 4-hydroxy-tetrahydrodipicolinate reductase: CEW83_20875.
Step 5: 2,3,4,5-Tetrahydrodipicolinate <=> N-Succinyl-2-L-amino-6-oxoheptanedioate. Succinyl-CoA + 2,3,4,5-Tetrahydrodipicolinate + H2O <=> CoA + N-Succinyl-2-L-amino-6-oxoheptanedioate (R04365, EC 2.3.1.117). Catalysed by 2,3,4,5-tetrahydropyridine-2,6-dicarboxylate N-succinyltransferase: dapD (CEW83_04840).
Step 6: N-Succinyl-2-L-amino-6-oxoheptanedioate <=> N-Succinyl-LL-2,6-diaminoheptanedioate. N-Succinyl-LL-2,6-diaminoheptanedioate + 2-Oxoglutarate <=> N-Succinyl-2-L-amino-6-oxoheptanedioate + L-Glutamate (R04475, EC 2.6.1.17). Catalysed by acetylornithine/N-succinyldiaminopimelate aminotransferase: CEW83_02090, CEW83_08035; N-succinyldiaminopimelate aminotransferase: CEW83_04835.
Step 7: N-Succinyl-LL-2,6-diaminoheptanedioate <=> LL-2,6-Diaminoheptanedioate. N-Succinyl-LL-2,6-diaminoheptanedioate + H2O <=> Succinate + LL-2,6-Diaminoheptanedioate (R02734, EC 3.5.1.18). Catalysed by succinyl-diaminopimelate desuccinylase: CEW83_04850.
Step 8: LL-2,6-Diaminoheptanedioate <=> meso-2,6-Diaminoheptanedioate (R02735, EC 5.1.1.7). Catalysed by diaminopimelate epimerase: CEW83_19755.
Step 9: meso-2,6-Diaminoheptanedioate <=> L-Lysine. meso-2,6-Diaminoheptanedioate <=> L-Lysine + CO2 (R00451, EC 4.1.1.20). Catalysed by diaminopimelate decarboxylase: lysA (CEW83_12520), CEW83_18875.

Reaction sequence 11
Step 1: Cob(II)yrinate a,c diamide <=> Adenosyl cobyrinate a,c diamide. 2 ATP + 2 Cob(II)yrinate a,c diamide + [Reduced NADPH---hemoprotein reductase] <=> 2 Triphosphate + 2 Adenosyl cobyrinate a,c diamide + [Oxidized NADPH---hemoprotein reductase] (R12184, EC 2.5.1.17). Catalysed by cob(I)alamin adenosyltransferase: CEW83_10105; cob(I)alamin adenosyltransferase: cobO (CEW83_17895).
Step 2: Adenosyl cobyrinate a,c diamide <=> Adenosyl cobyrinate hexaamide. Adenosyl cobyrinate a,c diamide + 4 L-Glutamine + 4 ATP + 4 H2O <=> Adenosyl cobyrinate hexaamide + 4 L-Glutamate + 4 Orthophosphate + 4 ADP (R05225, EC 6.3.5.10). Catalysed by adenosylcobyric acid synthase: CEW83_12860.
Step 3: Adenosyl cobyrinate hexaamide <=> Adenosyl cobinamide. ATP + Adenosyl cobyrinate hexaamide + (R)-1-Aminopropan-2-ol <=> ADP + Orthophosphate + Adenosyl cobinamide (R07302, EC 6.3.1.10). Catalysed by cobalamin biosynthesis protein CobC: CEW83_12050; adenosylcobinamide-phosphate synthase: CEW83_07985, CEW83_12045.
Step 4: Adenosyl cobinamide <=> Adenosyl cobinamide phosphate. Adenosyl cobinamide + ATP <=> Adenosyl cobinamide phosphate + ADP (R05221, EC 2.7.1.156). Catalysed by adenosylcobinamide kinase / adenosylcobinamide-phosphate guanylyltransferase: CEW83_17875. Alternatively: Adenosyl cobinamide + GTP <=> Adenosyl cobinamide phosphate + GDP (R06558, EC 2.7.1.156). Catalysed by adenosylcobinamide kinase / adenosylcobinamide-phosphate guanylyltransferase: CEW83_17875.
- Alternative to steps 3-4: Adenosyl cobyrinate hexaamide <=> Adenosyl cobinamide phosphate. Adenosyl cobyrinate hexaamide + D-1-Aminopropan-2-ol O-phosphate + ATP <=> Adenosyl cobinamide phosphate + ADP + Orthophosphate (R06529, EC 6.3.1.10). Catalysed by cobalamin biosynthesis protein CobC: CEW83_12050; adenosylcobinamide-phosphate synthase: CEW83_07985, CEW83_12045.
Step 5: Adenosyl cobinamide phosphate <=> Adenosine-GDP-cobinamide. Adenosyl cobinamide phosphate + GTP <=> Adenosine-GDP-cobinamide + Diphosphate (R05222, EC 2.7.7.62). Catalysed by adenosylcobinamide kinase / adenosylcobinamide-phosphate guanylyltransferase: CEW83_17875.
Step 6: New starting compound: Dimethylbenzimidazole <=> N1-(5-Phospho-alpha-D-ribosyl)-5,6-dimethylbenzimidazole. Nicotinate D-ribonucleotide + Dimethylbenzimidazole <=> Nicotinate + N1-(5-Phospho-alpha-D-ribosyl)-5,6-dimethylbenzimidazole + H+ (R04148, EC 2.4.2.21). Catalysed by nicotinate-nucleotide--dimethylbenzimidazole phosphoribosyltransferase: cobT (CEW83_17870).
Step 7: N1-(5-Phospho-alpha-D-ribosyl)-5,6-dimethylbenzimidazole <=> alpha-Ribazole. N1-(5-Phospho-alpha-D-ribosyl)-5,6-dimethylbenzimidazole + H2O <=> alpha-Ribazole + Orthophosphate (R04594, EC 3.1.3.73). Catalysed by alpha-ribazole phosphatase: CEW83_17860.
Step 8: Adenosine-GDP-cobinamide + alpha-Ribazole <=> Cobamide coenzyme. Cobamide coenzyme + GMP <=> Adenosine-GDP-cobinamide + alpha-Ribazole (R05223, EC 2.7.8.26). Catalysed by adenosylcobinamide-GDP ribazoletransferase: CEW83_17865.

Reaction sequence 12
Step 1: Malonyl-[acyl-carrier protein] <=> Malonyl-[acp] methyl ester. S-Adenosyl-L-methionine + Malonyl-[acyl-carrier protein] <=> S-Adenosyl-L-homocysteine + Malonyl-[acp] methyl ester (R09543, EC 2.1.1.197). Catalysed by malonyl-CoA O-methyltransferase: bioC (CEW83_04695), CEW83_20700.
Step 2: Malonyl-[acp] methyl ester <=> 3-Ketoglutaryl-[acp] methyl ester. Malonyl-[acp] methyl ester + Malonyl-[acyl-carrier protein] <=> 3-Ketoglutaryl-[acp] methyl ester + CO2 + Acyl-carrier protein (R10115, EC 2.3.1.179, 2.3.1.41). Catalysed by 3-oxoacyl-[acyl-carrier-protein] synthase I: CEW83_15920, CEW83_15980; 3-oxoacyl-[acyl-carrier-protein] synthase II: fabF.
Step 3: 3-Ketoglutaryl-[acp] methyl ester <=> 3-Hydroxyglutaryl-[acp] methyl ester. 3-Ketoglutaryl-[acp] methyl ester + NADPH + H+ <=> 3-Hydroxyglutaryl-[acp] methyl ester + NADP+ (R10116, EC 1.1.1.100). Catalysed by 3-oxoacyl-[acyl-carrier protein] reductase: CEW83_02730, CEW83_03710, fabG, CEW83_08580, CEW83_15905.
Step 4: 3-Hydroxyglutaryl-[acp] methyl ester <=> Enoylglutaryl-[acp] methyl ester. 3-Hydroxyglutaryl-[acp] methyl ester <=> Enoylglutaryl-[acp] methyl ester + H2O (R10117, EC 4.2.1.59). Catalysed by 3-hydroxyacyl-[acyl-carrier-protein] dehydratase: fabZ.
Step 5: Enoylglutaryl-[acp] methyl ester <=> Glutaryl-[acp] methyl ester. Enoylglutaryl-[acp] methyl ester + NADPH + H+ <=> Glutaryl-[acp] methyl ester + NADP+ (R10118, EC 1.3.1.10). Catalysed by enoyl-[acyl-carrier protein] reductase I: CEW83_05180, CEW83_07020.
Step 6: Glutaryl-[acp] methyl ester <=> 3-Ketopimeloyl-[acp] methyl ester. Glutaryl-[acp] methyl ester + Malonyl-[acyl-carrier protein] <=> 3-Ketopimeloyl-[acp] methyl ester + CO2 + Acyl-carrier protein (R10119, EC 2.3.1.179, 2.3.1.41). Catalysed by 3-oxoacyl-[acyl-carrier-protein] synthase I: CEW83_15920, CEW83_15980; 3-oxoacyl-[acyl-carrier-protein] synthase II: fabF.
Step 7: 3-Ketopimeloyl-[acp] methyl ester <=> 3-Hydroxypimeloyl-[acp] methyl ester. 3-Ketopimeloyl-[acp] methyl ester + NADPH + H+ <=> 3-Hydroxypimeloyl-[acp] methyl ester + NADP+ (R10120, EC 1.1.1.100). Catalysed by 3-oxoacyl-[acyl-carrier protein] reductase: CEW83_02730, CEW83_03710, fabG, CEW83_08580, CEW83_15905.
Step 8: 3-Hydroxypimeloyl-[acp] methyl ester <=> Enoylpimeloyl-[acp] methyl ester. 3-Hydroxypimeloyl-[acp] methyl ester <=> Enoylpimeloyl-[acp] methyl ester + H2O (R10121, EC 4.2.1.59). Catalysed by 3-hydroxyacyl-[acyl-carrier-protein] dehydratase: fabZ.
Step 9: Enoylpimeloyl-[acp] methyl ester <=> Pimeloyl-[acyl-carrier protein] methyl ester. Enoylpimeloyl-[acp] methyl ester + NADPH + H+ <=> Pimeloyl-[acyl-carrier protein] methyl ester + NADP+ (R10122, EC 1.3.1.10). Catalysed by enoyl-[acyl-carrier protein] reductase I: CEW83_05180, CEW83_07020.
Step 10: Pimeloyl-[acyl-carrier protein] methyl ester <=> Pimeloyl-[acyl-carrier protein]. Pimeloyl-[acyl-carrier protein] methyl ester + H2O <=> Pimeloyl-[acyl-carrier protein] + Methanol (R09725, EC 3.1.1.85). Catalysed by pimeloyl-[acyl-carrier protein] methyl ester esterase: CEW83_04690.

Reaction sequence 13
Step 1: Oxaloacetate <=> Phosphoenolpyruvate. GTP + Oxaloacetate <=> GDP + Phosphoenolpyruvate + CO2 (R00431, EC 4.1.1.32). Catalysed by phosphoenolpyruvate carboxykinase (GTP): CEW83_18945. Alternatively: ITP + Oxaloacetate <=> IDP + Phosphoenolpyruvate + CO2 (R00726, EC 4.1.1.32). Catalysed by phosphoenolpyruvate carboxykinase (GTP): CEW83_18945.
Step 2: Phosphoenolpyruvate <=> 2-Phospho-D-glycerate. Reaction R00658 (CEW83_01290), as in step 9 of reaction sequence 9.
Step 3: 2-Phospho-D-glycerate <=> 3-Phospho-D-glycerate. Reaction R01518 (gpmA, CEW83_20790), as in step 8 of reaction sequence 9.
Step 4: 3-Phospho-D-glycerate <=> 3-Phospho-D-glyceroyl phosphate. Reaction R01512 (pgk), as in step 2 of reaction sequence 3.
Step 5: 3-Phospho-D-glyceroyl phosphate <=> D-Glyceraldehyde 3-phosphate. Reaction R01061 (gap), as in step 3 of reaction sequence 3.
Step 6: D-Glyceraldehyde 3-phosphate <=> Glycerone phosphate. Reaction R01015 (CEW83_00045), as in step 4 of reaction sequence 3.
Step 7: Glycerone phosphate + D-Glyceraldehyde 3-phosphate <=> D-Fructose 1,6-bisphosphate. Reaction R01068 (CEW83_20530, CEW83_20585), as in step 5 of reaction sequence 3.
Step 8: D-Fructose 1,6-bisphosphate <=> D-Fructose 6-phosphate. Reaction R00762 (CEW83_20550, CEW83_19255), as in step 6 of reaction sequence 3.

Reaction sequence 14
Step 1: Chorismate <=> 4-Hydroxybenzoate. 4-Hydroxybenzoate + Pyruvate <=> Chorismate (R01302, EC 4.1.3.40). Catalysed by chorismate lyase / 3-hydroxybenzoate synthase: CEW83_15875.
Step 2: 4-Hydroxybenzoate + all-trans-Polyprenyl diphosphate <=> 4-Hydroxy-3-polyprenylbenzoate. all-trans-Polyprenyl diphosphate + 4-Hydroxybenzoate <=> 4-Hydroxy-3-polyprenylbenzoate + Diphosphate (R05000, EC 2.5.1.39). Catalysed by 4-hydroxybenzoate polyprenyltransferase: CEW83_12550.
Step 3: 4-Hydroxy-3-polyprenylbenzoate <=> 2-Polyprenylphenol. 2-Polyprenylphenol + CO2 <=> 4-Hydroxy-3-polyprenylbenzoate (R04985, EC 4.1.1.98). Catalysed by 4-hydroxy-3-polyprenylbenzoate decarboxylase: CEW83_12540; flavin prenyltransferase: CEW83_17735.
Step 4: 2-Polyprenylphenol <=> 2-Polyprenyl-6-hydroxyphenol. 2-Polyprenylphenol + NADPH + H+ + Oxygen <=> 2-Polyprenyl-6-hydroxyphenol + NADP+ + H2O (R08768, EC 1.14.13.240). Catalysed by 2-polyprenylphenol 6-hydroxylase: CEW83_13130.
Step 5: 2-Polyprenyl-6-hydroxyphenol <=> 2-Polyprenyl-6-methoxyphenol. 2-Polyprenyl-6-hydroxyphenol + S-Adenosyl-L-methionine <=> 2-Polyprenyl-6-methoxyphenol + S-Adenosyl-L-homocysteine (R08769, EC 2.1.1.222). Catalysed by 2-polyprenyl-6-hydroxyphenyl methylase / 3-demethylubiquinone-9 3-methyltransferase: CEW83_20820.
Step 6: 2-Polyprenyl-6-methoxyphenol <=> 2-Methoxy-6-all-trans-polyprenyl-1,4-benzoquinol. 2-Polyprenyl-6-methoxyphenol + Oxygen <=> 2-Methoxy-6-all-trans-polyprenyl-1,4-benzoquinol + H2O (R12658, EC 1.14.13.-). Catalysed by 2-octaprenyl-6-methoxyphenol hydroxylase: CEW83_20375.
Step 7: 2-Methoxy-6-all-trans-polyprenyl-1,4-benzoquinol <=> 5-Methoxy-2-methyl-3-(all-trans-polyprenyl)benzene-1,4-diol. S-Adenosyl-L-methionine + 2-Methoxy-6-all-trans-polyprenyl-1,4-benzoquinol <=> S-Adenosyl-L-homocysteine + 5-Methoxy-2-methyl-3-(all-trans-polyprenyl)benzene-1,4-diol (R09737, EC 2.1.1.201). Catalysed by demethylmenaquinone methyltransferase / 2-methoxy-6-polyprenyl-1,4-benzoquinol methylase: CEW83_15130, CEW83_15755.
Step 8: 5-Methoxy-2-methyl-3-(all-trans-polyprenyl)benzene-1,4-diol <=> 3-Demethylubiquinol. 5-Methoxy-2-methyl-3-(all-trans-polyprenyl)benzene-1,4-diol + Reduced acceptor + Oxygen <=> 3-Demethylubiquinol + Acceptor + H2O (R12067, EC 1.14.99.60). Catalysed by 3-demethoxyubiquinol 3-hydroxylase: CEW83_09985.
Step 9: 3-Demethylubiquinol <=> Ubiquinol. S-Adenosyl-L-methionine + 3-Demethylubiquinol <=> S-Adenosyl-L-homocysteine + Ubiquinol (R12657, EC 2.1.1.64). Catalysed by 2-polyprenyl-6-hydroxyphenyl methylase / 3-demethylubiquinone-9 3-methyltransferase: CEW83_20820.

Reaction sequence 15 (genes listed for only part of it)
Step 1: L-Aspartate <=> 4-Phospho-L-aspartate. Reaction R00480 (CEW83_14270), as in step 1 of reaction sequence 10.
Step 2: 4-Phospho-L-aspartate <=> L-Aspartate 4-semialdehyde. Reaction R02291 (asd), as in step 2 of reaction sequence 10.
Step 3: L-Aspartate 4-semialdehyde <=> L-Homoserine. L-Homoserine + NAD+ <=> L-Aspartate 4-semialdehyde + NADH + H+ (R01773, EC 1.1.1.3). Catalysed by homoserine dehydrogenase: CEW83_05895. Alternatively: L-Homoserine + NADP+ <=> L-Aspartate 4-semialdehyde + NADPH + H+ (R01775, EC 1.1.1.3). Catalysed by homoserine dehydrogenase: CEW83_05895.
Step 4: L-Homoserine <=> O-Succinyl-L-homoserine. Succinyl-CoA + L-Homoserine <=> CoA + O-Succinyl-L-homoserine (R01777, EC 2.3.1.46). Catalysed by homoserine O-acetyltransferase/O-succinyltransferase: CEW83_13930.
Step 5: O-Succinyl-L-homoserine <=> L-Cystathionine. O-Succinyl-L-homoserine + L-Cysteine <=> L-Cystathionine + Succinate (R03260, EC 2.5.1.48). Catalysed by cystathionine gamma-synthase: CEW83_01825.
Step 6: From the product of step 3: L-Homoserine <=> O-Phospho-L-homoserine. ATP + L-Homoserine <=> ADP + O-Phospho-L-homoserine (R01771, EC 2.7.1.39). Catalysed by phosphoserine / homoserine phosphotransferase: CEW83_17160; homoserine kinase type II: CEW83_19840.
Step 7: O-Phospho-L-homoserine <=> L-Cystathionine. Reaction R13363. No gene is listed for this step.
Step 8: L-Cystathionine <=> L-Homocysteine. L-Cystathionine + H2O <=> L-Homocysteine + Ammonia + Pyruvate (R01286, EC 4.4.1.13). Catalysed by cysteine-S-conjugate beta-lyase: CEW83_11700.
Step 9: L-Homocysteine <=> L-Methionine. 5-Methyltetrahydrofolate + L-Homocysteine <=> Tetrahydrofolate + L-Methionine (R00946, EC 2.1.1.13). Catalysed by 5-methyltetrahydrofolate--homocysteine methyltransferase: CEW83_17325.

Reaction sequence 16
Step 1: Chorismate <=> 4-Hydroxybenzoate. Reaction R01302 (CEW83_15875), as in step 1 of reaction sequence 14.
Step 2: 4-Hydroxybenzoate + all-trans-Polyprenyl diphosphate <=> 4-Hydroxy-3-polyprenylbenzoate. Reaction R05000 (CEW83_12550), as in step 2 of reaction sequence 14.
Step 3: 4-Hydroxy-3-polyprenylbenzoate <=> 2-Polyprenylphenol. Reaction R04985 (CEW83_12540, CEW83_17735), as in step 3 of reaction sequence 14.
Step 4: 2-Polyprenylphenol <=> 2-Polyprenyl-6-hydroxyphenol. 2-Polyprenylphenol + Prephenate + Acceptor <=> 2-Polyprenyl-6-hydroxyphenol + Phenylpyruvate + CO2 + Reduced acceptor (R13439, EC 1.97.1.15). Catalysed by 2-(all-trans-polyprenyl)phenol 6-hydroxylase (prephenate) UbiU: CEW83_16800; 2-(all-trans-polyprenyl)phenol 6-hydroxylase (prephenate) UbiV: CEW83_16795.
Step 5: 2-Polyprenyl-6-hydroxyphenol <=> 2-Polyprenyl-6-methoxyphenol. Reaction R08769 (CEW83_20820), as in step 5 of reaction sequence 14.
Step 6: 2-Polyprenyl-6-methoxyphenol <=> 2-Methoxy-6-all-trans-polyprenyl-1,4-benzoquinol. 2-Polyprenyl-6-methoxyphenol + Prephenate + Acceptor <=> 2-Methoxy-6-all-trans-polyprenyl-1,4-benzoquinol + Phenylpyruvate + CO2 + Reduced acceptor (R13440, EC 1.97.1.15). Catalysed by 2-(all-trans-polyprenyl)phenol 6-hydroxylase (prephenate) UbiU: CEW83_16800; 2-(all-trans-polyprenyl)phenol 6-hydroxylase (prephenate) UbiV: CEW83_16795.
Step 7: 2-Methoxy-6-all-trans-polyprenyl-1,4-benzoquinol <=> 5-Methoxy-2-methyl-3-(all-trans-polyprenyl)benzene-1,4-diol. Reaction R09737 (CEW83_15130, CEW83_15755), as in step 7 of reaction sequence 14.
Step 8: 5-Methoxy-2-methyl-3-(all-trans-polyprenyl)benzene-1,4-diol <=> 3-Demethylubiquinol. 5-Methoxy-2-methyl-3-(all-trans-polyprenyl)benzene-1,4-diol + Prephenate + Acceptor <=> 3-Demethylubiquinol + Phenylpyruvate + CO2 + Reduced acceptor (R13441, EC 1.97.1.15). Catalysed by 2-(all-trans-polyprenyl)phenol 6-hydroxylase (prephenate) UbiU: CEW83_16800; 2-(all-trans-polyprenyl)phenol 6-hydroxylase (prephenate) UbiV: CEW83_16795.
Step 9: 3-Demethylubiquinol <=> Ubiquinol. Reaction R12657 (CEW83_20820), as in step 9 of reaction sequence 14.

Reaction sequence 17
Step 1: GTP <=> Formamidopyrimidine nucleoside triphosphate. GTP + H2O <=> Formamidopyrimidine nucleoside triphosphate (R00428, EC 3.5.4.16). Catalysed by GTP cyclohydrolase IA: folE (CEW83_02470), CEW83_07030; GTP cyclohydrolase IB: CEW83_07850, CEW83_12995.

Name of this pathway: Metabolic pathways - Parazoarcus communis
KEGG pathway acom01100
